A KEGG organism pathway
Organism: Campylobacter jejuni subsp. jejuni 81-176 (Prokaryotes > Bacteria > Campylobacterota > Campylobacter)
Derived from the reference map by orthology, which does not show that the pathway is active here.

[Reaction sequence 1]
Step 1: L-Glutamate => L-Glutamyl-tRNA(Glu). tRNA(Glu) + L-Glutamate + ATP <=> L-Glutamyl-tRNA(Glu) + Diphosphate + AMP (R05578, EC 6.1.1.17, 6.1.1.24). Catalysed by glutamyl-tRNA synthetase: gltX-2 (CJJ81176_1305); nondiscriminating glutamyl-tRNA synthetase: gltX-1 (CJJ81176_0861).
Step 2: L-Glutamyl-tRNA(Glu) => (S)-4-Amino-5-oxopentanoate. L-Glutamyl-tRNA(Glu) + NADPH + H+ <=> (S)-4-Amino-5-oxopentanoate + tRNA(Glu) + NADP+ (R04109, EC 1.2.1.70). Catalysed by glutamyl-tRNA reductase: hemA (CJJ81176_0567).
Step 3: (S)-4-Amino-5-oxopentanoate => 5-Aminolevulinate. 5-Aminolevulinate <=> (S)-4-Amino-5-oxopentanoate (R02272, EC 5.4.3.8). Catalysed by glutamate-1-semialdehyde 2,1-aminomutase: hemL (CJJ81176_0869).
Step 4: 5-Aminolevulinate => Porphobilinogen. 2 5-Aminolevulinate <=> Porphobilinogen + 2 H2O (R00036, EC 4.2.1.24). Catalysed by porphobilinogen synthase: hemB (CJJ81176_1013).
Step 5: Porphobilinogen => Hydroxymethylbilane. 4 Porphobilinogen + H2O <=> Hydroxymethylbilane + 4 Ammonia (R00084, EC 2.5.1.61). Catalysed by hydroxymethylbilane synthase: hemC (CJJ81176_0570).
Step 6: Hydroxymethylbilane => Uroporphyrinogen III. Hydroxymethylbilane <=> Uroporphyrinogen III + H2O (R03165, EC 4.2.1.75). Catalysed by uroporphyrinogen-III synthase: hemD (CJJ81176_1098).
Step 7: Uroporphyrinogen III => Coproporphyrinogen III. Uroporphyrinogen III <=> Coproporphyrinogen III + 4 CO2 (R03197, EC 4.1.1.37). Catalysed by uroporphyrinogen decarboxylase: hemE (CJJ81176_1258).
Step 8: Coproporphyrinogen III => Protoporphyrinogen IX. Coproporphyrinogen III + 2 S-Adenosyl-L-methionine <=> Protoporphyrinogen IX + 2 CO2 + 2 L-Methionine + 2 5'-Deoxyadenosine (R06895, EC 1.3.98.3). Catalysed by oxygen-independent coproporphyrinogen III oxidase: hemN (CJJ81176_1010).
Step 9: Protoporphyrinogen IX => Protoporphyrin. Protoporphyrinogen IX + 3 Acceptor <=> Protoporphyrin + 3 Reduced acceptor (R12605, EC 1.3.99.-). Catalysed by protoporphyrinogen IX oxidase: CJJ81176_0385.
Step 10: Protoporphyrin => Heme. Protoporphyrin + Fe2+ <=> Heme + 2 H+ (R00310, EC 4.98.1.1). Catalysed by protoporphyrin/coproporphyrin ferrochelatase: hemH (CJJ81176_0531).

[Reaction sequence 2]
Step 1: Malonyl-[acyl-carrier protein] => Malonyl-[acp] methyl ester. S-Adenosyl-L-methionine + Malonyl-[acyl-carrier protein] <=> S-Adenosyl-L-homocysteine + Malonyl-[acp] methyl ester (R09543, EC 2.1.1.197). Catalysed by malonyl-CoA O-methyltransferase: CJJ81176_0326.
Step 2: Malonyl-[acp] methyl ester => 3-Ketoglutaryl-[acp] methyl ester. Malonyl-[acp] methyl ester + Malonyl-[acyl-carrier protein] <=> 3-Ketoglutaryl-[acp] methyl ester + CO2 + Acyl-carrier protein (R10115, EC 2.3.1.179). Catalysed by 3-oxoacyl-[acyl-carrier-protein] synthase II: fabF (CJJ81176_0469).
Step 3: 3-Ketoglutaryl-[acp] methyl ester => 3-Hydroxyglutaryl-[acp] methyl ester. 3-Ketoglutaryl-[acp] methyl ester + NADPH + H+ <=> 3-Hydroxyglutaryl-[acp] methyl ester + NADP+ (R10116, EC 1.1.1.100). Catalysed by 3-oxoacyl-[acyl-carrier protein] reductase: fabG (CJJ81176_0461).
Step 4: 3-Hydroxyglutaryl-[acp] methyl ester => Enoylglutaryl-[acp] methyl ester. 3-Hydroxyglutaryl-[acp] methyl ester <=> Enoylglutaryl-[acp] methyl ester + H2O (R10117, EC 4.2.1.59). Catalysed by 3-hydroxyacyl-[acyl-carrier-protein] dehydratase: fabZ (CJJ81176_0300).
Step 5: Enoylglutaryl-[acp] methyl ester => Glutaryl-[acp] methyl ester. Enoylglutaryl-[acp] methyl ester + NADPH + H+ <=> Glutaryl-[acp] methyl ester + NADP+ (R10118, EC 1.3.1.10). Catalysed by enoyl-[acyl-carrier protein] reductase I: fabI (CJJ81176_1399).
Step 6: Glutaryl-[acp] methyl ester => 3-Ketopimeloyl-[acp] methyl ester. Glutaryl-[acp] methyl ester + Malonyl-[acyl-carrier protein] <=> 3-Ketopimeloyl-[acp] methyl ester + CO2 + Acyl-carrier protein (R10119, EC 2.3.1.179). Catalysed by 3-oxoacyl-[acyl-carrier-protein] synthase II: fabF.
Step 7: 3-Ketopimeloyl-[acp] methyl ester => 3-Hydroxypimeloyl-[acp] methyl ester. 3-Ketopimeloyl-[acp] methyl ester + NADPH + H+ <=> 3-Hydroxypimeloyl-[acp] methyl ester + NADP+ (R10120, EC 1.1.1.100). Catalysed by 3-oxoacyl-[acyl-carrier protein] reductase: fabG.
Step 8: 3-Hydroxypimeloyl-[acp] methyl ester => Enoylpimeloyl-[acp] methyl ester. 3-Hydroxypimeloyl-[acp] methyl ester <=> Enoylpimeloyl-[acp] methyl ester + H2O (R10121, EC 4.2.1.59). Catalysed by 3-hydroxyacyl-[acyl-carrier-protein] dehydratase: fabZ.
Step 9: Enoylpimeloyl-[acp] methyl ester => Pimeloyl-[acyl-carrier protein] methyl ester. Enoylpimeloyl-[acp] methyl ester + NADPH + H+ <=> Pimeloyl-[acyl-carrier protein] methyl ester + NADP+ (R10122, EC 1.3.1.10). Catalysed by enoyl-[acyl-carrier protein] reductase I: fabI.
Step 10: Pimeloyl-[acyl-carrier protein] methyl ester => Pimeloyl-[acyl-carrier protein]. Pimeloyl-[acyl-carrier protein] methyl ester + H2O <=> Pimeloyl-[acyl-carrier protein] + Methanol (R09725, EC 3.1.1.85). Catalysed by pimeloyl-[acyl-carrier protein] methyl ester esterase: CJJ81176_0327.

[Reaction sequence 3]
Step 1: UMP <=> UDP. ATP + UMP <=> ADP + UDP (R00158, EC 2.7.4.22). Catalysed by uridylate kinase: pyrH (CJJ81176_1290).
Step 2: UDP <=> UTP. ATP + UDP <=> ADP + UTP (R00156, EC 2.7.4.6). Catalysed by nucleoside-diphosphate kinase: ndk (CJJ81176_0354).
Step 3: UTP => CTP. ATP + UTP + Ammonia <=> ADP + Orthophosphate + CTP (R00571, EC 6.3.4.2). Catalysed by CTP synthase: pyrG (CJJ81176_0054). Alternatively: ATP + UTP + L-Glutamine + H2O <=> ADP + Orthophosphate + CTP + L-Glutamate (R00573, EC 6.3.4.2). Catalysed by CTP synthase: pyrG.
Step 4: CTP <=> CDP. ATP + CDP <=> ADP + CTP (R00570, EC 2.7.4.6). Catalysed by nucleoside-diphosphate kinase: ndk.

[Reaction sequence 4]
Step 1: Pantothenate => D-4'-Phosphopantothenate. ATP + Pantothenate <=> ADP + D-4'-Phosphopantothenate (R03018, EC 2.7.1.33). Catalysed by type III pantothenate kinase: CJJ81176_0417.
Step 2: D-4'-Phosphopantothenate => (R)-4'-Phosphopantothenoyl-L-cysteine. CTP + D-4'-Phosphopantothenate + L-Cysteine <=> CMP + Diphosphate + (R)-4'-Phosphopantothenoyl-L-cysteine (R04231, EC 6.3.2.5). Catalysed by phosphopantothenoylcysteine decarboxylase / phosphopantothenate---cysteine ligase: coaBC (CJJ81176_0839).
Step 3: (R)-4'-Phosphopantothenoyl-L-cysteine => Pantetheine 4'-phosphate. (R)-4'-Phosphopantothenoyl-L-cysteine <=> Pantetheine 4'-phosphate + CO2 (R03269, EC 4.1.1.36). Catalysed by phosphopantothenoylcysteine decarboxylase / phosphopantothenate---cysteine ligase: coaBC.
Step 4: Pantetheine 4'-phosphate => Dephospho-CoA. ATP + Pantetheine 4'-phosphate <=> Diphosphate + Dephospho-CoA (R03035, EC 2.7.7.3). Catalysed by pantetheine-phosphate adenylyltransferase: coaD (CJJ81176_0788).
Step 5: Dephospho-CoA => CoA. ATP + Dephospho-CoA <=> ADP + CoA (R00130, EC 2.7.1.24). Catalysed by dephospho-CoA kinase: CJJ81176_1515.

[Reaction sequence 5]
Step 1: Pimeloyl-[acyl-carrier protein] => 8-Amino-7-oxononanoate. Pimeloyl-[acyl-carrier protein] + L-Alanine <=> 8-Amino-7-oxononanoate + Acyl-carrier protein + CO2 (R10124, EC 2.3.1.47). Catalysed by 8-amino-7-oxononanoate synthase: bioF (CJJ81176_0328).
Step 2: New starting compound: Pimeloyl-CoA => 8-Amino-7-oxononanoate. Pimeloyl-CoA + L-Alanine <=> 8-Amino-7-oxononanoate + CoA + CO2 (R03210, EC 2.3.1.47). Catalysed by 8-amino-7-oxononanoate synthase: bioF.
Step 3: 8-Amino-7-oxononanoate => 7,8-Diaminononanoate. S-Adenosyl-L-methionine + 8-Amino-7-oxononanoate <=> S-Adenosyl-4-methylthio-2-oxobutanoate + 7,8-Diaminononanoate (R03231, EC 2.6.1.62). Catalysed by adenosylmethionine---8-amino-7-oxononanoate aminotransferase: bioA (CJJ81176_0329).
Step 4: 7,8-Diaminononanoate => Dethiobiotin. ATP + 7,8-Diaminononanoate + CO2 <=> ADP + Orthophosphate + Dethiobiotin (R03182, EC 6.3.3.3). Catalysed by dethiobiotin synthetase: bioD (CJJ81176_0330).
Step 5: Dethiobiotin => Biotin. Dethiobiotin + Sulfur donor + 2 S-Adenosyl-L-methionine + 2 e- + 2 H+ <=> Biotin + 2 L-Methionine + 2 5'-Deoxyadenosine (R01078, EC 2.8.1.6). Catalysed by biotin synthase: bioB (CJJ81176_1677).

[Reaction sequence 6]
Step 1: GTP => (8S)-3',8-Cyclo-7,8-dihydroguanosine 5'-triphosphate. GTP + S-Adenosyl-L-methionine + Reduced acceptor <=> (8S)-3',8-Cyclo-7,8-dihydroguanosine 5'-triphosphate + 5'-Deoxyadenosine + L-Methionine + Acceptor (R09394, EC 4.1.99.22). Catalysed by GTP 3',8-cyclase: CJJ81176_0197.
Step 2: (8S)-3',8-Cyclo-7,8-dihydroguanosine 5'-triphosphate => Precursor Z. (8S)-3',8-Cyclo-7,8-dihydroguanosine 5'-triphosphate + H2O <=> Precursor Z + Diphosphate (R11372, EC 4.6.1.17). Catalysed by cyclic pyranopterin monophosphate synthase: moaC (CJJ81176_0279).
Step 3: Precursor Z => Molybdopterin. Precursor Z + 2 Thiocarboxy-[sulfur-carrier protein] <=> Molybdopterin + 2 Sulfur-carrier protein (R09395, EC 2.8.1.12). Catalysed by molybdopterin synthase catalytic subunit: CJJ81176_1510.
Step 4: Molybdopterin => Adenylated molybdopterin. ATP + Molybdopterin <=> Diphosphate + Adenylated molybdopterin (R09726, EC 2.7.7.75). Catalysed by molybdopterin adenylyltransferase: mog (CJJ81176_0748).
Step 5: Adenylated molybdopterin => Molybdoenzyme molybdenum cofactor. Adenylated molybdopterin + Molybdate <=> Molybdoenzyme molybdenum cofactor + AMP + H2O (R09735, EC 2.10.1.1). Catalysed by molybdopterin molybdotransferase: CJJ81176_0873, CJJ81176_1511.

[Reaction sequence 7]
Step 1: Chorismate => 3-[(1-Carboxyvinyl)oxy]benzoate. Chorismate <=> 3-[(1-Carboxyvinyl)oxy]benzoate + H2O (R10666, EC 4.2.1.151). Catalysed by chorismate dehydratase: CJJ81176_1302.
Step 2: 3-[(1-Carboxyvinyl)oxy]benzoate => 6-Amino-6-deoxyfutalosine. S-Adenosyl-L-methionine + 3-[(1-Carboxyvinyl)oxy]benzoate + H2O <=> 6-Amino-6-deoxyfutalosine + L-Methionine + HCO3- (R10667, EC 2.5.1.120). Catalysed by aminodeoxyfutalosine synthase: CJJ81176_1370.
Step 3: 6-Amino-6-deoxyfutalosine => Dehypoxanthine futalosine. 6-Amino-6-deoxyfutalosine + H2O <=> Dehypoxanthine futalosine + Adenine (R10668, EC 3.2.2.30). Catalysed by adenosylhomocysteine/aminodeoxyfutalosine nucleosidase: mtnA (CJJ81176_0152).
Step 4: Dehypoxanthine futalosine => Cyclic dehypoxanthine futalosine. Dehypoxanthine futalosine + S-Adenosyl-L-methionine <=> Cyclic dehypoxanthine futalosine + 5'-Deoxyadenosine + L-Methionine (R08588, EC 1.21.98.1). Catalysed by cyclic dehypoxanthinyl futalosine synthase: CJJ81176_0487.
Step 5: Cyclic dehypoxanthine futalosine => 1,4-Dihydroxy-6-naphthoate. Cyclic dehypoxanthine futalosine <=> 1,4-Dihydroxy-6-naphthoate + Glycerone (R08589, EC 4.1.99.29). Catalysed by 5,8-dihydroxy-2-naphthoate synthase: CJJ81176_1670.

[Reaction sequence 8]
Step 1: IMP => N6-(1,2-Dicarboxyethyl)-AMP. GTP + IMP + L-Aspartate <=> GDP + Orthophosphate + N6-(1,2-Dicarboxyethyl)-AMP (R01135, EC 6.3.4.4). Catalysed by adenylosuccinate synthase: purA (CJJ81176_1490).
Step 2: N6-(1,2-Dicarboxyethyl)-AMP => AMP. N6-(1,2-Dicarboxyethyl)-AMP <=> Fumarate + AMP (R01083, EC 4.3.2.2). Catalysed by adenylosuccinate lyase: purB-1 (CJJ81176_0050).
Step 3: AMP => ADP. ATP + AMP <=> 2 ADP (R00127, EC 2.7.4.3). Catalysed by adenylate kinase: adk (CJJ81176_0667).
Step 4: ADP => ATP. ATP + NDP <=> ADP + Nucleoside triphosphate (R00331, EC 2.7.4.6). Catalysed by nucleoside-diphosphate kinase: ndk.

[Reaction sequence 9 (genes listed for only part of it)]
Step 1: GTP => 2,5-Diamino-6-(5-phospho-D-ribosylamino)pyrimidin-4(3H)-one. GTP + 4 H2O <=> Formate + 2,5-Diamino-6-(5-phospho-D-ribosylamino)pyrimidin-4(3H)-one + 2 Orthophosphate (R00425, EC 3.5.4.25). Catalysed by GTP cyclohydrolase II: ribA (CJJ81176_1014); 3,4-dihydroxy 2-butanone 4-phosphate synthase / GTP cyclohydrolase II: ribB (CJJ81176_0600).
Step 2: 2,5-Diamino-6-(5-phospho-D-ribosylamino)pyrimidin-4(3H)-one => 5-Amino-6-(5'-phosphoribosylamino)uracil. 2,5-Diamino-6-(5-phospho-D-ribosylamino)pyrimidin-4(3H)-one + H2O <=> 5-Amino-6-(5'-phosphoribosylamino)uracil + Ammonia (R03459, EC 3.5.4.26). Catalysed by diaminohydroxyphosphoribosylaminopyrimidine deaminase / 5-amino-6-(5-phosphoribosylamino)uracil reductase: ribD (CJJ81176_1613).
Step 3: 5-Amino-6-(5'-phosphoribosylamino)uracil => 5-Amino-6-(5'-phospho-D-ribitylamino)uracil. 5-Amino-6-(5'-phospho-D-ribitylamino)uracil + NADP+ <=> 5-Amino-6-(5'-phosphoribosylamino)uracil + NADPH + H+ (R03458, EC 1.1.1.193). Catalysed by diaminohydroxyphosphoribosylaminopyrimidine deaminase / 5-amino-6-(5-phosphoribosylamino)uracil reductase: ribD.
Step 4: 5-Amino-6-(5'-phospho-D-ribitylamino)uracil => 5-Amino-6-(1-D-ribitylamino)uracil. Reaction R07280. No gene is listed for this step.
Step 5: New starting compound: D-Ribulose 5-phosphate => L-3,4-Dihydroxybutan-2-one 4-phosphate. D-Ribulose 5-phosphate <=> L-3,4-Dihydroxybutan-2-one 4-phosphate + Formate (R07281, EC 4.1.99.12). Catalysed by 3,4-dihydroxy 2-butanone 4-phosphate synthase / GTP cyclohydrolase II: ribB.
Step 6: 5-Amino-6-(1-D-ribitylamino)uracil + L-3,4-Dihydroxybutan-2-one 4-phosphate => 6,7-Dimethyl-8-(D-ribityl)lumazine. 5-Amino-6-(1-D-ribitylamino)uracil + L-3,4-Dihydroxybutan-2-one 4-phosphate <=> 6,7-Dimethyl-8-(D-ribityl)lumazine + 2 H2O + Orthophosphate (R04457, EC 2.5.1.78). Catalysed by 6,7-dimethyl-8-ribityllumazine synthase: ribE (CJJ81176_0406).
Step 7: 6,7-Dimethyl-8-(D-ribityl)lumazine => Riboflavin. 2 6,7-Dimethyl-8-(D-ribityl)lumazine <=> Riboflavin + 5-Amino-6-(1-D-ribitylamino)uracil (R00066, EC 2.5.1.9). Catalysed by riboflavin synthase: ribE (CJJ81176_1231).
Step 8: Riboflavin => FMN. ATP + Riboflavin <=> ADP + FMN (R00549, EC 2.7.1.26). Catalysed by riboflavin kinase / FMN adenylyltransferase: CJJ81176_0617.
Step 9: FMN => FAD. ATP + FMN <=> Diphosphate + FAD (R00161, EC 2.7.7.2). Catalysed by riboflavin kinase / FMN adenylyltransferase: CJJ81176_0617.

[Reaction sequence 10 (genes listed for only part of it)]
Step 1: Sulfur-carrier protein => Adenylyl-[sulfur-carrier protein]. Sulfur-carrier protein + ATP <=> Adenylyl-[sulfur-carrier protein] + Diphosphate (R07459, EC 2.7.7.73). Catalysed by sulfur carrier protein ThiS adenylyltransferase: thiF (CJJ81176_1067).
Step 2: Adenylyl-[sulfur-carrier protein] => Thiocarboxy-[sulfur-carrier protein]. Reaction R07461. No gene is listed for this step.
Step 3: New starting compound: L-Tyrosine => Iminoglycine. L-Tyrosine + S-Adenosyl-L-methionine + Reduced acceptor <=> Iminoglycine + 4-Cresol + 5'-Deoxyadenosine + L-Methionine + Acceptor (R10246, EC 4.1.99.19). Catalysed by 2-iminoacetate synthase: thiH (CJJ81176_1065).
Step 4: 1-Deoxy-D-xylulose 5-phosphate + Iminoglycine + Thiocarboxy-[sulfur-carrier protein] => 2-[(2R,5Z)-2-Carboxy-4-methylthiazol-5(2H)-ylidene]ethyl phosphate. 1-Deoxy-D-xylulose 5-phosphate + Iminoglycine + Thiocarboxy-[sulfur-carrier protein] <=> 2-[(2R,5Z)-2-Carboxy-4-methylthiazol-5(2H)-ylidene]ethyl phosphate + Sulfur-carrier protein + 2 H2O (R10247, EC 2.8.1.10). Catalysed by thiazole synthase: thiG (CJJ81176_1066).
Step 5: 2-[(2R,5Z)-2-Carboxy-4-methylthiazol-5(2H)-ylidene]ethyl phosphate => 2-(2-Carboxy-4-methylthiazol-5-yl)ethyl phosphate. Reaction R09977. No gene is listed for this step.
Step 6: New starting compound: Aminoimidazole ribotide => 4-Amino-2-methyl-5-(phosphooxymethyl)pyrimidine. Aminoimidazole ribotide + S-Adenosyl-L-methionine <=> 4-Amino-2-methyl-5-(phosphooxymethyl)pyrimidine + 5'-Deoxyadenosine + L-Methionine + Formate + CO (R03472, EC 4.1.99.17). Catalysed by phosphomethylpyrimidine synthase: thiC (CJJ81176_0478).
Step 7: 4-Amino-2-methyl-5-(phosphooxymethyl)pyrimidine => 4-Amino-5-hydroxymethyl-2-methylpyrimidine diphosphate. ATP + 4-Amino-2-methyl-5-(phosphooxymethyl)pyrimidine <=> ADP + 4-Amino-5-hydroxymethyl-2-methylpyrimidine diphosphate (R04509, EC 2.7.4.7). Catalysed by hydroxymethylpyrimidine/phosphomethylpyrimidine kinase: thiD (CJJ81176_1100).
Step 8: 4-Amino-5-hydroxymethyl-2-methylpyrimidine diphosphate + 2-(2-Carboxy-4-methylthiazol-5-yl)ethyl phosphate => Thiamin monophosphate. 4-Amino-5-hydroxymethyl-2-methylpyrimidine diphosphate + 2-(2-Carboxy-4-methylthiazol-5-yl)ethyl phosphate <=> Thiamin monophosphate + Diphosphate + CO2 (R10712, EC 2.5.1.3). Catalysed by thiamine-phosphate pyrophosphorylase: CJJ81176_1064, thiE (CJJ81176_1099).
Step 9: Thiamin monophosphate => Thiamin diphosphate. ATP + Thiamin monophosphate <=> ADP + Thiamin diphosphate (R00617, EC 2.7.4.16). Catalysed by thiamine-monophosphate kinase: CJJ81176_1451.

[Reaction sequence 11]
Step 1: L-Glutamine => Carbamoyl phosphate. 2 ATP + L-Glutamine + HCO3- + H2O <=> 2 ADP + Orthophosphate + L-Glutamate + Carbamoyl phosphate (R00575, EC 6.3.5.5). Catalysed by carbamoyl-phosphate synthase large subunit: carB (CJJ81176_0305); carbamoyl-phosphate synthase small subunit: carA (CJJ81176_1486).
Step 2: Carbamoyl phosphate => N-Carbamoyl-L-aspartate. Carbamoyl phosphate + L-Aspartate <=> Orthophosphate + N-Carbamoyl-L-aspartate (R01397, EC 2.1.3.2). Catalysed by aspartate carbamoyltransferase catalytic subunit: pyrB (CJJ81176_1116).
Step 3: N-Carbamoyl-L-aspartate => (S)-Dihydroorotate. (S)-Dihydroorotate + H2O <=> N-Carbamoyl-L-aspartate (R01993, EC 3.5.2.3). Catalysed by dihydroorotase: pyrC (CJJ81176_0286), CJJ81176_1210.
Step 4: (S)-Dihydroorotate => Orotate. (S)-Dihydroorotate + Quinone <=> Orotate + Hydroquinone (R01868, EC 1.3.5.2). Catalysed by dihydroorotate dehydrogenase: pyrD (CJJ81176_0825).
Step 5: Orotate + 5-Phospho-alpha-D-ribose 1-diphosphate => Orotidine 5'-phosphate. Orotidine 5'-phosphate + Diphosphate <=> Orotate + 5-Phospho-alpha-D-ribose 1-diphosphate (R01870, EC 2.4.2.10). Catalysed by orotate phosphoribosyltransferase: pyrE (CJJ81176_0258).
Step 6: Orotidine 5'-phosphate => UMP. Orotidine 5'-phosphate <=> UMP + CO2 (R00965, EC 4.1.1.23). Catalysed by orotidine-5'-phosphate decarboxylase: pyrF (CJJ81176_0404).

[Reaction sequence 12 (genes listed for only part of it)]
Step 1: L-Valine <=> 3-Methyl-2-oxobutanoic acid. L-Valine + 2-Oxoglutarate <=> 3-Methyl-2-oxobutanoic acid + L-Glutamate (R01214, EC 2.6.1.42). Catalysed by branched-chain amino acid aminotransferase: ilvE (CJJ81176_0296).
Step 2: 3-Methyl-2-oxobutanoic acid => 2-Dehydropantoate. 5,10-Methylenetetrahydrofolate + 3-Methyl-2-oxobutanoic acid + H2O <=> Tetrahydrofolate + 2-Dehydropantoate (R01226, EC 2.1.2.11). Catalysed by 3-methyl-2-oxobutanoate hydroxymethyltransferase: panB (CJJ81176_0321).
Step 3: 2-Dehydropantoate => (R)-Pantoate. Reaction R02472. No gene is listed for this step.
Step 4: New starting compound: L-Aspartate => beta-Alanine. L-Aspartate <=> beta-Alanine + CO2 (R00489, EC 4.1.1.11). Catalysed by aspartate 1-decarboxylase: panD (CJJ81176_0319).
Step 5: (R)-Pantoate + beta-Alanine => Pantothenate. ATP + (R)-Pantoate + beta-Alanine <=> AMP + Diphosphate + Pantothenate (R02473, EC 6.3.2.1). Catalysed by pantoate--beta-alanine ligase: panC (CJJ81176_0320).

[Reaction sequence 13 (genes listed for only part of it)]
Step 1: D-Erythrose 4-phosphate <=> 4-Phospho-D-erythronate. Reaction R01825. No gene is listed for this step.
Step 2: 4-Phospho-D-erythronate <=> 2-Oxo-3-hydroxy-4-phosphobutanoate. Reaction R04210. No gene is listed for this step.
Step 3: 2-Oxo-3-hydroxy-4-phosphobutanoate <=> O-Phospho-4-hydroxy-L-threonine. O-Phospho-4-hydroxy-L-threonine + 2-Oxoglutarate <=> 2-Oxo-3-hydroxy-4-phosphobutanoate + L-Glutamate (R05085, EC 2.6.1.52). Catalysed by phosphoserine aminotransferase: serC (CJJ81176_0348).
Step 4: O-Phospho-4-hydroxy-L-threonine => 2-Amino-3-oxo-4-phosphonooxybutyrate. O-Phospho-4-hydroxy-L-threonine + NAD+ <=> 2-Amino-3-oxo-4-phosphonooxybutyrate + NADH + H+ (R05681, EC 1.1.1.262). Catalysed by 4-hydroxythreonine-4-phosphate dehydrogenase: pdxA (CJJ81176_1253).
Step 5: 2-Amino-3-oxo-4-phosphonooxybutyrate => 3-Amino-2-oxopropyl phosphate. 2-Amino-3-oxo-4-phosphonooxybutyrate <=> 3-Amino-2-oxopropyl phosphate + CO2 (R07406, EC 1.1.1.262). Catalysed by 4-hydroxythreonine-4-phosphate dehydrogenase: pdxA.
Step 6: 3-Amino-2-oxopropyl phosphate => Pyridoxine phosphate. 3-Amino-2-oxopropyl phosphate + 1-Deoxy-D-xylulose 5-phosphate <=> Pyridoxine phosphate + Orthophosphate + 2 H2O (R05838, EC 2.6.99.2). Catalysed by pyridoxine 5-phosphate synthase: pdxJ (CJJ81176_1252).
Step 7: Pyridoxine phosphate => Pyridoxal phosphate. Reaction R00278. No gene is listed for this step.

[Reaction sequence 14 (genes listed for only part of it)]
Step 1: Tetrahydrofolate => 5,10-Methylenetetrahydrofolate. 5,10-Methylenetetrahydrofolate + Glycine + H2O <=> Tetrahydrofolate + L-Serine (R00945, EC 2.1.2.1). Catalysed by glycine hydroxymethyltransferase: glyA (CJJ81176_0425).
Step 2: 5,10-Methylenetetrahydrofolate <=> 5,10-Methenyltetrahydrofolate. 5,10-Methylenetetrahydrofolate + NADP+ <=> 5,10-Methenyltetrahydrofolate + NADPH (R01220, EC 1.5.1.5). Catalysed by methylenetetrahydrofolate dehydrogenase (NADP+) / methenyltetrahydrofolate cyclohydrolase: folD (CJJ81176_0871).
Step 3: 5,10-Methenyltetrahydrofolate <=> 10-Formyltetrahydrofolate. 5,10-Methenyltetrahydrofolate + H2O <=> 10-Formyltetrahydrofolate + H+ (R01655, EC 3.5.4.9). Catalysed by methylenetetrahydrofolate dehydrogenase (NADP+) / methenyltetrahydrofolate cyclohydrolase: folD.
Step 4: 10-Formyltetrahydrofolate => Tetrahydrofolate. Reaction R00943. No gene is listed for this step.

[Further reactions]
Demethylmenaquinol => Menaquinol. Demethylmenaquinol + S-Adenosyl-L-methionine <=> Menaquinol + S-Adenosyl-L-homocysteine (R09736, EC 2.1.1.163). Catalysed by demethylmenaquinone methyltransferase / 2-methoxy-6-polyprenyl-1,4-benzoquinol methylase: ubiE (CJJ81176_0346).
4-Hydroxybenzoate + all-trans-Polyprenyl diphosphate => 4-Hydroxy-3-polyprenylbenzoate. all-trans-Polyprenyl diphosphate + 4-Hydroxybenzoate <=> 4-Hydroxy-3-polyprenylbenzoate + Diphosphate (R05000, EC 2.5.1.39). Catalysed by 4-hydroxybenzoate polyprenyltransferase: CJJ81176_0200.
4-Hydroxy-3-polyprenylbenzoate => 2-Polyprenylphenol. 2-Polyprenylphenol + CO2 <=> 4-Hydroxy-3-polyprenylbenzoate (R04985, EC 4.1.1.98). Catalysed by 4-hydroxy-3-polyprenylbenzoate decarboxylase: CJJ81176_0571; flavin prenyltransferase: CJJ81176_0789.
2-Methoxy-6-all-trans-polyprenyl-1,4-benzoquinol => 5-Methoxy-2-methyl-3-(all-trans-polyprenyl)benzene-1,4-diol. S-Adenosyl-L-methionine + 2-Methoxy-6-all-trans-polyprenyl-1,4-benzoquinol <=> S-Adenosyl-L-homocysteine + 5-Methoxy-2-methyl-3-(all-trans-polyprenyl)benzene-1,4-diol (R09737, EC 2.1.1.201). Catalysed by demethylmenaquinone methyltransferase / 2-methoxy-6-polyprenyl-1,4-benzoquinol methylase: ubiE.
Coproporphyrin III => Fe-coproporphyrin III. Fe-coproporphyrin III + 2 H+ <=> Coproporphyrin III + Fe2+ (R11329, EC 4.99.1.9). Catalysed by protoporphyrin/coproporphyrin ferrochelatase: hemH.
Nicotinate D-ribonucleotide => Deamino-NAD+. ATP + Nicotinate D-ribonucleotide <=> Diphosphate + Deamino-NAD+ (R03005, EC 2.7.7.18). Catalysed by nicotinate-nucleotide adenylyltransferase: nadD (CJJ81176_1403).
Deamino-NAD+ => NAD+. ATP + Deamino-NAD+ + Ammonia <=> AMP + Diphosphate + NAD+ (R00189, EC 6.3.1.5). Catalysed by NAD+ synthase: nadE (CJJ81176_0831).
7,8-Dihydroneopterin => 6-(Hydroxymethyl)-7,8-dihydropterin. 7,8-Dihydroneopterin <=> Glycolaldehyde + 6-(Hydroxymethyl)-7,8-dihydropterin (R03504, EC 4.1.2.25). Catalysed by 7,8-dihydroneopterin aldolase/epimerase/oxygenase: CJJ81176_0380.
6-(Hydroxymethyl)-7,8-dihydropterin => Dihydropteroate. 6-(Hydroxymethyl)-7,8-dihydropterin + 4-Aminobenzoate <=> Dihydropteroate + H2O (R03066, EC 2.5.1.15). Catalysed by dihydropteroate synthase: folP (CJJ81176_0613).
6-Hydroxymethyl-7,8-dihydropterin diphosphate => Dihydropteroate. 6-Hydroxymethyl-7,8-dihydropterin diphosphate + 4-Aminobenzoate <=> Diphosphate + Dihydropteroate (R03067, EC 2.5.1.15). Catalysed by dihydropteroate synthase: folP.
Dihydropteroate => Dihydrofolate. ATP + Dihydropteroate + L-Glutamate <=> ADP + Orthophosphate + Dihydrofolate (R02237, EC 6.3.2.12, 6.3.2.17). Catalysed by dihydrofolate synthase / folylpolyglutamate synthase: folC (CJJ81176_1106).
D-Glucose 1-phosphate => UDP-glucose. UTP + D-Glucose 1-phosphate <=> Diphosphate + UDP-glucose (R00289, EC 2.7.7.9). Catalysed by UTP--glucose-1-phosphate uridylyltransferase: galU (CJJ81176_1521).
6-Amino-6-deoxyfutalosine => Futalosine. 6-Amino-6-deoxyfutalosine + H2O <=> Futalosine + Ammonia (R10695, EC 3.5.4.40). Catalysed by aminodeoxyfutalosine deaminase: CJJ81176_0105.
8-Amino-7-(carboxyamino)nonanoate => Dethiobiotin. 8-Amino-7-(carboxyamino)nonanoate + ATP <=> Dethiobiotin + ADP + Orthophosphate (R12934, EC 6.3.3.3). Catalysed by dethiobiotin synthetase: bioD.
Chorismate => 4-Amino-4-deoxychorismate. Chorismate + L-Glutamine <=> 4-Amino-4-deoxychorismate + L-Glutamate (R01716, EC 2.6.1.85). Catalysed by para-aminobenzoate synthetase component II: pabA (CJJ81176_0877); para-aminobenzoate synthetase / 4-amino-4-deoxychorismate lyase: pabB (CJJ81176_0878).
4-Amino-4-deoxychorismate => 4-Aminobenzoate. 4-Amino-4-deoxychorismate <=> 4-Aminobenzoate + Pyruvate (R05553, EC 4.1.3.38). Catalysed by para-aminobenzoate synthetase / 4-amino-4-deoxychorismate lyase: pabB.
GTP => 7,8-Dihydroneopterin 3'-triphosphate. GTP + H2O <=> 7,8-Dihydroneopterin 3'-triphosphate + Formate (R00424, EC 3.5.4.16). Catalysed by GTP cyclohydrolase IA: folE (CJJ81176_0225); GTP cyclohydrolase I: CJJ81176_0728.
7,8-Dihydroneopterin 3'-triphosphate => 6-Pyruvoyltetrahydropterin. 7,8-Dihydroneopterin 3'-triphosphate <=> 6-Pyruvoyltetrahydropterin + Triphosphate (R04286, EC 4.2.3.12). Catalysed by 6-pyruvoyltetrahydropterin/6-carboxytetrahydropterin synthase: CJJ81176_0195.
4-Methyl-5-(2-phosphooxyethyl)thiazole + 4-Amino-5-hydroxymethyl-2-methylpyrimidine diphosphate => Thiamin monophosphate. 4-Amino-5-hydroxymethyl-2-methylpyrimidine diphosphate + 4-Methyl-5-(2-phosphooxyethyl)thiazole <=> Diphosphate + Thiamin monophosphate (R03223, EC 2.5.1.3). Catalysed by thiamine-phosphate pyrophosphorylase: CJJ81176_1064, thiE.
NAD+ => NADP+. ATP + NAD+ <=> ADP + NADP+ (R00104, EC 2.7.1.23). Catalysed by NAD+ kinase: CJJ81176_0669.
Tetrahydrofolate <=> THF-L-glutamate. ATP + Tetrahydrofolate + L-Glutamate <=> ADP + Orthophosphate + THF-L-glutamate (R00942, EC 6.3.2.17). Catalysed by dihydrofolate synthase / folylpolyglutamate synthase: folC.
Thiamine => 5-(2-Hydroxyethyl)-4-methylthiazole + 4-Amino-5-hydroxymethyl-2-methylpyrimidine. Thiamine + H2O <=> 4-Amino-5-hydroxymethyl-2-methylpyrimidine + 5-(2-Hydroxyethyl)-4-methylthiazole + H+ (R02133, EC 3.5.99.2). Catalysed by thiaminase (transcriptional activator TenA): CJJ81176_0466.
4-Amino-5-hydroxymethyl-2-methylpyrimidine => 4-Amino-2-methyl-5-(phosphooxymethyl)pyrimidine. ATP + 4-Amino-5-hydroxymethyl-2-methylpyrimidine <=> ADP + 4-Amino-2-methyl-5-(phosphooxymethyl)pyrimidine (R03471, EC 2.7.1.49). Catalysed by hydroxymethylpyrimidine/phosphomethylpyrimidine kinase: thiD.
L-Methionine => S-Adenosyl-L-methionine. Orthophosphate + Diphosphate + S-Adenosyl-L-methionine <=> ATP + L-Methionine + H2O (R00177, EC 2.5.1.6). Catalysed by S-adenosylmethionine synthetase: metK (CJJ81176_1114).
Nicotinate => Nicotinate D-ribonucleotide. Nicotinate D-ribonucleotide + Diphosphate + ADP + Orthophosphate <=> Nicotinate + 5-Phospho-alpha-D-ribose 1-diphosphate + ATP + H2O + H+ (R01724, EC 6.3.4.21). Catalysed by nicotinate phosphoribosyltransferase: CJJ81176_0255.
L-Cysteine => [Enzyme]-S-sulfanylcysteine. [Enzyme]-cysteine + L-Cysteine <=> [Enzyme]-S-sulfanylcysteine + L-Alanine (R07460, EC 2.8.1.7). Catalysed by cysteine desulfurase: CJJ81176_0265.
THF-polyglutamate <=> THF-polyglutamate. ATP + THF-polyglutamate(n) + L-Glutamate <=> ADP + Orthophosphate + THF-polyglutamate(n+1) (R04241, EC 6.3.2.17). Catalysed by dihydrofolate synthase / folylpolyglutamate synthase: folC.

[Other genes on the map]
folK (CJJ81176_0103): 2-amino-4-hydroxy-6-hydroxymethyldihydropteridine pyrophosphokinase [K00950; EC 2.7.6.3]

The pathway described above: Biosynthesis of cofactors - Campylobacter jejuni subsp. jejuni 81-176
KEGG pathway cjj01240
Class: Pathway map

[Modules complete in this genome]
Adenine ribonucleotide biosynthesis, IMP => ADP,ATP (M00049)
Pyrimidine ribonucleotide biosynthesis, UMP => UDP/UTP,CDP/CTP (M00052)
Coenzyme A biosynthesis, pantothenate => CoA (M00120)
Heme biosynthesis, plants and bacteria, glutamate => heme (M00121)
Biotin biosynthesis, pimeloyl-ACP/CoA => biotin (M00123)
Pimeloyl-ACP biosynthesis, BioC-BioH pathway, malonyl-ACP => pimeloyl-ACP (M00572)
Molybdenum cofactor biosynthesis, GTP => molybdenum cofactor (M00880)
Menaquinone biosynthesis, modified futalosine pathway (M00931)
